# Other glycan degradation - Burkholderia mallei BMQ
KEGG pathway bmaq00511
Organism: Burkholderia mallei BMQ (Prokaryotes > Bacteria > Betaproteobacteria > Burkholderia)
The steps and any description are KEGG's general ones. This genome's genes are matched to them by orthology.
Class: Metabolism > Glycan biosynthesis and metabolism

Genes
  chb (DM76_999): chitobiase [K12373; EC 3.2.1.52]
  DM76_409: putative beta-mannosidase [K01192; EC 3.2.1.25]
